One subsystem of AGORA2 Escherichia coli PA19, a genome-scale metabolic model of Escherichia coli PA19, version 2.01: 13 reactions and 11 genes.

1. adenylsuccinate lyase, EC 4.3.2.2
   N6-(1,2-Dicarboxyethyl)-AMP <-> AMP + Fumarate  (cytosol)
   Genes: BB98_RS16735

2. adenylosuccinate lyase, EC 4.3.2.2
   (S)-2-[5-Amino-1-(5-phospho-D-ribosyl)imidazole-4-carboxamido]succinate <-> 5-Amino-1-(5-Phospho-D-ribosyl)imidazole-4-carboxamide + Fumarate  (cytosol)
   Genes: BB98_RS16735

3. Phosphoribosylaminoimidazolecarboxamide Formyltransferase, EC 2.1.2.3
   10-Formyltetrahydrofolate + 5-Amino-1-(5-Phospho-D-ribosyl)imidazole-4-carboxamide <-> 5-Formamido-1-(5-phospho-D-ribosyl)imidazole-4-carboxamide + 5,6,7,8-Tetrahydrofolate  (cytosol)
   Genes: 1051351.3.4829_12.peg

4. IMP Cyclohydrolase, EC 2.1.2.3, 3.5.4.10
   Water + IMP <-> 5-Formamido-1-(5-phospho-D-ribosyl)imidazole-4-carboxamide  (cytosol)
   Genes: 1051351.3.4829_12.peg

5. Glutamine Phosphoribosyldiphosphate Amidotransferase, EC 2.4.2.14
   L-glutamine + Water + 5-Phospho-alpha-D-ribose 1-diphosphate -> L-glutamate + Diphosphate + 5-Phospho-beta-D-ribosylamine  (cytosol)
   Genes: 1051351.3.2903.peg

6. phosphoribosylglycinamide synthetase, EC 6.3.4.13
   ATP + Glycine + 5-Phospho-beta-D-ribosylamine -> ADP + N1-(5-Phospho-D-ribosyl)glycinamide + proton + hydrogenphosphate  (cytosol)
   Genes: 1051351.3.4828.peg

7. phosphoribosylglycinamide formyltransferase, irreversible, EC 2.1.2.2
   10-Formyltetrahydrofolate + N1-(5-Phospho-D-ribosyl)glycinamide -> N2-Formyl-N1-(5-phospho-D-ribosyl)glycinamide + proton + 5,6,7,8-Tetrahydrofolate  (cytosol)
   Genes: 1051351.3.3127_3.peg

8. Phosphoribosylformylglycinamidine Synthase, EC 6.3.5.3
   ATP + N2-Formyl-N1-(5-phospho-D-ribosyl)glycinamide + L-glutamine + Water -> ADP + 2-(Formamido)-N1-(5-phospho-D-ribosyl)acetamidine + L-glutamate + proton + hydrogenphosphate  (cytosol)
   Genes: 1051351.3.3194_5_6.peg or 1051351.3.3194_5_6.peg

9. phosphoribosylaminoimidazole synthase, EC 6.3.3.1
   ATP + 2-(Formamido)-N1-(5-phospho-D-ribosyl)acetamidine -> ADP + 5-amino-1-(5-phospho-D-ribosyl)imidazole + 2 proton + hydrogenphosphate  (cytosol)
   Genes: 1051351.3.3126_8.peg

10. Phosphoribosylaminoimidazole carboxylase, EC 4.1.1.21
   5-amino-1-(5-phospho-D-ribosyl)imidazole + ATP + Bicarbonate -> 5-amino-1-(5-phospho-D-ribosyl)imidazole-4-carboxylate + ADP + proton + hydrogenphosphate  (cytosol)
   Genes: 1051351.3.680_9.peg

11. phosphoribosylaminoimidazolesuccinocarboxamide synthase, EC 6.3.2.6
   5-amino-1-(5-phospho-D-ribosyl)imidazole-4-carboxylate + L-aspartate + ATP -> (S)-2-[5-Amino-1-(5-phospho-D-ribosyl)imidazole-4-carboxamido]succinate + ADP + proton + hydrogenphosphate  (cytosol)
   Genes: 1051351.3.3102_10.peg

12. GAR transformylase-T, EC 2.1.2.-
   ATP + Formate + N1-(5-Phospho-D-ribosyl)glycinamide -> ADP + N2-Formyl-N1-(5-phospho-D-ribosyl)glycinamide + proton + hydrogenphosphate  (cytosol)
   Genes: BB98_RS13365

13. Insosine Kinase, EC 2.7.1.73
   ATP + Inosine -> ADP + proton + IMP  (cytosol)
   Genes: BB98_RS20840

Genes: BB98_RS16735, 1051351.3.4829_12.peg, 1051351.3.680_9.peg, 1051351.3.3127_3.peg, BB98_RS13365, 1051351.3.2903.peg, BB98_RS20840, 1051351.3.4828.peg, 1051351.3.3126_8.peg, 1051351.3.3102_10.peg, 1051351.3.3194_5_6.peg

Subsystem: Purine synthesis